Bacterial secretion system - Vibrio sp. STUT-A11
KEGG pathway vib03070
Organism: Vibrio sp. STUT-A11 (Prokaryotes > Bacteria > other Gammaproteobacteria > Vibrio)
The steps and any description are KEGG's general ones. This genome's genes are matched to them by orthology.
Only part of this genome's gene assignments is listed here.
Class: Environmental Information Processing > Membrane transport

Gram-negative bacteria secrete a wide range of proteins whose functions include biogenesis of organelles, such as pilli and flagella, nutrient acquisition, virulence, and efflux of drugs and other toxins. Six distinct secretion systems have been shown to mediate protein export through the inner and outer membranes of Gram-negative bacteria. These pathways are highly conserved throughout the Gram-negative bacterial species. In Gram-positive bacteria, secreted proteins are commonly translocated across the single membrane by the Sec pathway or the two-arginine (Tat) pathway.

Genes
* secA (VspSTUT11_25390): preprotein translocase subunit SecA [K03070; EC 7.4.2.8]
* secB (VspSTUT11_01840): preprotein translocase subunit SecB [K03071]
* secE (VspSTUT11_01130): preprotein translocase subunit SecE [K03073]
* secF_1 (VspSTUT11_24140): preprotein translocase subunit SecF [K03074]
* secF_2 (VspSTUT11_37680): preprotein translocase subunit SecF [K03074]
* secG (VspSTUT11_05310): preprotein translocase subunit SecG [K03075]
* secY (VspSTUT11_26800): preprotein translocase subunit SecY [K03076]
* ffh (VspSTUT11_04600): signal recognition particle subunit SRP54 [K03106; EC 3.6.5.4]
* ftsY (VspSTUT11_00860): fused signal recognition particle receptor [K03110]
* tatA (VspSTUT11_28670): sec-independent protein translocase protein TatA [K03116]
* tatB (VspSTUT11_28660): sec-independent protein translocase protein TatB [K03117]
* tatC (VspSTUT11_28650): sec-independent protein translocase protein TatC [K03118]
* yajC (VspSTUT11_24160): preprotein translocase subunit YajC [K03210]
* yidC (VspSTUT11_29710): YidC/Oxa1 family membrane protein insertase [K03217]
